reductive TCA cycle II in Opitutus sp. GAS368
Subsystem of Opitutus_sp_GAS368 (AuReMe/HoloInteract), a genome-scale metabolic model of Opitutus sp. GAS368. It holds 4 reactions and 6 genes.

reaction | equation | compartment | EC | gene rule | PMID
FUMHYDR-RXN: class II fumarate hydratase | (S)-malate ⇌ fumarate + H2O | cytosol | - | BLU29_RS09520 | -
R601-RXN: succinate dehydrogenase/fumarate reductase iron-sulfur subunit | a menaquinol + fumarate ⇌ a menaquinone + succinate | cytosol | - | (BLU29_RS05735) or (BLU29_RS05740) | -
SUCCCOASYN-RXN: ADP-forming succinate--CoA ligase subunit beta | succinate + CoA + ATP ⇌ succinyl-CoA + ADP + phosphate | cytosol | - | (BLU29_RS02275) or (BLU29_RS02270) | -
MALATE-DEH-RXN: malate dehydrogenase | (S)-malate + NAD+ ⇌ oxaloacetate + NADH + H+ | cytosol | - | BLU29_RS06745 | -

Genes: BLU29_RS09520, BLU29_RS06745, BLU29_RS05735, BLU29_RS05740, BLU29_RS02275, BLU29_RS02270